Alternate carbon metabolism in Saccharomyces cerevisiae S288C
Subsystem of The Consensus Genome-Scale Metabolic Model of Yeast (hongzhonglu/digital_cell_course), a genome-scale metabolic model of Saccharomyces cerevisiae S288C. It holds 7 reactions and 3 genes.

1. S-formylglutathione hydralase (r_0987), EC 3.1.2.12
   H2O + S-formylglutathione -> formate + glutathione + H+  (cytoplasm)
   Genes: YJL068C
   Note: rxnDirection curated (PR #227)

2. 4-nitrophenyl phosphate phosphohydrolase (r_4220), EC 3.1.3.41
   H2O + 4-nitrophenyl phosphate <-> H+ + phosphate + 4-nitrophenol  (cytoplasm)
   Genes: PHO13 [YDL236W]
   Note: added after new annotation (PR #142)

3. beta-glucosidase (methyl-alpha-D-glucoside) (r_4390), EC 3.2.1.21
   H2O + methyl alpha-D-glucopyranoside <-> D-glucose + methanol  (cytoplasm)
   Note: added after the Biolog update (PR #149); seed:rxn09978;methyl alpha-D-glucopyranoside_C Source | MetaNetX ID curated (PR #220)

4. arabinose reductase (D-arabinose) (r_4491)
   D-arabinose + H+ + NADPH -> NADP(+) + D-arabinitol  (cytoplasm)
   Note: added after the Biolog update (PR #149); D-arabinose_C Source

5. D-arabinose 1-dehydrogenase (NADP) (r_0321), EC 1.1.1.117
   D-arabinose + NADP(+) -> D-arabinono-1,4-lactone + H+ + NADPH  (cytoplasm)
   Genes: ARA1 [YBR149W]

6. Carboxylic ester hydrolases (r_4569), EC 3.1.1.-, 3.1.1.2
   acetate + H+ + Hydroquinone -> H2O + 4-hydroxyphenyl acetate  (cytoplasm)
   Note: metabolites observed in metabolomics data (PR #156)

7. 3-oxopropanoate carboxy-lyase (r_4575), EC 4.1.1.-, 4.2.1.155
   H+ + 3-oxopropanoate -> acetaldehyde + CO2  (cytoplasm)
   Note: metabolites observed in metabolomics data (PR #156)